Transport, Inner Membrane in an organism or community that the file does not name
Subsystem of bin.3.orig (franciscozorrilla/metaGEM), a genome-scale metabolic model of an organism or community that the file does not name. It holds 63 reactions and 13 genes.
The model file names no subsystems; reactions are grouped by the subsystem or pathway that their identifiers have in BiGG, VMH, KEGG or MetaCyc, so a group may be only a fragment of its pathway.

- 1,2-Diacyl-sn-glycerol (didodecanoyl, n-C12:0) [periplasm] → 1,2-Diacyl-sn-glycerol (didodecanoyl, n-C12:0) [cytosol]. 1,2 diacylglycerol transport via flipping (periplasm to cytoplasm, n-C12:0), no gene assigned.
- 1,2-Diacyl-sn-glycerol (ditetradecanoyl, n-C14:0) [periplasm] → 1,2-Diacyl-sn-glycerol (ditetradecanoyl, n-C14:0) [cytosol]. 1,2 diacylglycerol transport via flipping (periplasm to cytoplasm, n-C14:0), no gene assigned.
- 1,2-Diacyl-sn-glycerol (ditetradec-7-enoyl, n-C14:1) [periplasm] → 1,2-Diacyl-sn-glycerol (ditetradec-7-enoyl, n-C14:1) [cytosol]. 1,2 diacylglycerol transport via flipping (periplasm to cytoplasm, n-C14:1), no gene assigned.
- 1,2-Diacyl-sn-glycerol (dihexadecanoyl, n-C16:0) [periplasm] → 1,2-Diacyl-sn-glycerol (dihexadecanoyl, n-C16:0) [cytosol]. 1,2 diacylglycerol transport via flipping (periplasm to cytoplasm, n-C16:0), no gene assigned.
- 1,2-Diacyl-sn-glycerol (dioctadecanoyl, n-C18:0) [periplasm] → 1,2-Diacyl-sn-glycerol (dioctadecanoyl, n-C18:0) [cytosol]. 1,2 diacylglycerol transport via flipping (periplasm to cytoplasm, n-C18:0), no gene assigned.
- 1,2-Diacyl-sn-glycerol (dioctadec-11-enoyl, n-C18:1) [periplasm] → 1,2-Diacyl-sn-glycerol (dioctadec-11-enoyl, n-C18:1) [cytosol]. 1,2 diacylglycerol transport via flipping (periplasm to cytoplasm, n-C18:1), no gene assigned.
- 2-Acyl-sn-glycero-3-phosphoethanolamine (n-C12:0) [periplasm] → 2-Acyl-sn-glycero-3-phosphoethanolamine (n-C12:0) [cytosol]. 2-Acyl-sn-glycero-3-phosphoethanolamine (n-C12:0) transporter via facilitated diffusion (periplasm), no gene assigned.
- 2-Acyl-sn-glycero-3-phosphoethanolamine (n-C14:0) [periplasm] → 2-Acyl-sn-glycero-3-phosphoethanolamine (n-C14:0) [cytosol]. 2-Acyl-sn-glycero-3-phosphoethanolamine (n-C14:0) transporter via facilitated diffusion (periplasm), no gene assigned.
- 2-Acyl-sn-glycero-3-phosphoethanolamine (n-C16:0) [periplasm] → 2-Acyl-sn-glycero-3-phosphoethanolamine (n-C16:0) [cytosol]. 2-Acyl-sn-glycero-3-phosphoethanolamine (n-C16:0) transporter via facilitated diffusion (periplasm), no gene assigned.
- 2-Acyl-sn-glycero-3-phosphoethanolamine (n-C18:0) [periplasm] → 2-Acyl-sn-glycero-3-phosphoethanolamine (n-C18:0) [cytosol]. 2-Acyl-sn-glycero-3-phosphoethanolamine (n-C18:0) transporter via facilitated diffusion (periplasm), no gene assigned.
- 2-Acyl-sn-glycero-3-phosphoethanolamine (n-C18:1) [periplasm] → 2-Acyl-sn-glycero-3-phosphoethanolamine (n-C18:1) [cytosol]. 2-Acyl-sn-glycero-3-phosphoethanolamine (n-C18:1) transporter via facilitated diffusion (periplasm), no gene assigned.
- 2-Acyl-sn-glycero-3-phosphoglycerol (n-C14:1) [periplasm] → 2-Acyl-sn-glycero-3-phosphoglycerol (n-C14:1) [cytosol]. 2-Acyl-sn-glycero-3-phosphoglycerol (n-C14:1) transporter via facilitated diffusion (periplasm), no gene assigned.
- 2-Oxobutanoate [cytosol] + H+ [cytosol] → H+ [periplasm] + 2-Oxobutanoate [periplasm]. 2-oxobutanoate transport out via proton symport (periplasm), no gene assigned.
- H+ [periplasm] + 3-Methylbutanoic acid [periplasm] → H+ [cytosol] + 3-Methylbutanoic acid [cytosol]. H+/Isovalerate symport (periplasm), no gene assigned.
- Acetoacetate [periplasm] + H+ [periplasm] ⇌ Acetoacetate [cytosol] + H+ [cytosol]. Acetoacetate transport via proton symport  (periplasm), encoded by NODE_445_length_5690_cov_3_604969.
- Aminoimidazole-riboside [periplasm] ⇌ Aminoimidazole-riboside [cytosol]. Aminoimidazole riboside facilitated transport periplasm, no gene assigned.
- ATP [cytosol] + H2O [cytosol] + D-Alanyl-D-alanine [periplasm] → ADP [cytosol] + D-Alanyl-D-alanine [cytosol] + H+ [cytosol] + Phosphate [cytosol]. D-alanyl-D-alanine (DalaDala) transport via ABC system (periplasm), encoded by NODE_1420_length_2748_cov_3_166729.
- ATP [cytosol] + H2O [cytosol] + L-Arabinose [periplasm] → ADP [cytosol] + L-Arabinose [cytosol] + H+ [cytosol] + Phosphate [cytosol]. L-arabinose transport via ABC system (periplasm) (EC 3.6.3.17), encoded by NODE_150_length_10478_cov_3_303080.
- L-Arabinose [periplasm] + H+ [periplasm] ⇌ L-Arabinose [cytosol] + H+ [cytosol]. L-arabinose transport via proton symport (periplasm), no gene assigned.
- ATP [cytosol] + H2O [cytosol] + L-Arginine [periplasm] → ADP [cytosol] + L-Arginine [cytosol] + H+ [cytosol] + Phosphate [cytosol]. L-arginine transport via ABC system (periplasm) (EC 3.6.3.21), encoded by NODE_142_length_10760_cov_3_011210.
- Ornithine [cytosol] + L-Arginine [periplasm] ⇌ L-Arginine [cytosol] + Ornithine [periplasm]. Arginine/ornithine antiporter (periplasm), no gene assigned.
- ATP [cytosol] + H2O [cytosol] + Ornithine [periplasm] → ADP [cytosol] + H+ [cytosol] + Ornithine [cytosol] + Phosphate [cytosol]. Ornithine transport via ABC system (periplasm) (EC 3.6.3.21), encoded by NODE_142_length_10760_cov_3_011210.
- Butyrate (n-C4:0) [periplasm] + H+ [periplasm] ⇌ Butyrate (n-C4:0) [cytosol] + H+ [cytosol]. Butyrate transport via proton symport, reversible (periplasm), encoded by NODE_445_length_5690_cov_3_604969.
- ATP [cytosol] + H2O [cytosol] + Cys-Gly [periplasm] → ADP [cytosol] + Cys-Gly [cytosol] + H+ [cytosol] + Phosphate [cytosol]. L-Cysteinylglycine (Cys-Gly) transport via ABC system (periplasm), encoded by NODE_1420_length_2748_cov_3_166729.
- ATP [cytosol] + Enterochelin [cytosol] + H2O [cytosol] → ADP [cytosol] + H+ [cytosol] + Phosphate [cytosol] + Enterochelin [periplasm]. Enterochelin transport2 via ABC system periplasm, encoded by NODE_786_length_4008_cov_2_984822.
- ATP [cytosol] + H2O [cytosol] + D-Galactose [periplasm] → ADP [cytosol] + D-Galactose [cytosol] + H+ [cytosol] + Phosphate [cytosol]. D-galactose transport via ABC system (periplasm) (EC 3.6.3.17), encoded by NODE_150_length_10478_cov_3_303080.
- ATP [cytosol] + H2O [cytosol] + D-Glucose [periplasm] → ADP [cytosol] + D-Glucose [cytosol] + H+ [cytosol] + Phosphate [cytosol]. D-glucose transport via ABC system (periplasm) (EC 3.6.3.17), encoded by NODE_150_length_10478_cov_3_303080.
- ATP [cytosol] + H2O [cytosol] + Glycerol 2-phosphate [periplasm] → ADP [cytosol] + Glycerol 2-phosphate [cytosol] + H+ [cytosol] + Phosphate [cytosol]. Sn-Glycerol 2-phosphate transport via ABC system (periplasm), encoded by NODE_1086_length_3256_cov_3_139956.
- ATP [cytosol] + H2O [cytosol] + Glycerol 3-phosphate [periplasm] → ADP [cytosol] + Glycerol 3-phosphate [cytosol] + H+ [cytosol] + Phosphate [cytosol]. Sn-Glycerol 3-phosphate transport via ABC system (periplasm) (EC 3.6.3.20), encoded by NODE_1086_length_3256_cov_3_139956 or NODE_248_length_7910_cov_4_023425.
- H2O [periplasm] ⇌ H2O [cytosol]. H2O transport via diffusion (periplasm), spontaneous (no gene).
- H+ [periplasm] + Hexanoate (n-C6:0) [periplasm] ⇌ H+ [cytosol] + Hexanoate (n-C6:0) [cytosol]. Hexanoate transport via proton symport, reversible (periplasm), encoded by NODE_445_length_5690_cov_3_604969.
- ATP [cytosol] + H2O [cytosol] + L-Histidine [periplasm] → ADP [cytosol] + H+ [cytosol] + L-Histidine [cytosol] + Phosphate [cytosol]. L-histidine transport via ABC system (periplasm) (EC 3.6.3.21), encoded by NODE_142_length_10760_cov_3_011210.
- ATP [cytosol] + H2O [cytosol] + L-Lysine [periplasm] → ADP [cytosol] + H+ [cytosol] + L-Lysine [cytosol] + Phosphate [cytosol]. L-lysine transport via ABC system (periplasm) (EC 3.6.3.21), encoded by NODE_142_length_10760_cov_3_011210.
- ATP [cytosol] + H2O [cytosol] + 1,2-didodecanoyl-sn-glycerol 3-phosphate [cytosol] → ADP [cytosol] + H+ [cytosol] + Phosphate [cytosol] + 1,2-didodecanoyl-sn-glycerol 3-phosphate [periplasm]. Phosphatidate transport via ABC system (n-C12:0, periplasm), encoded by NODE_124_length_11729_cov_3_025099.
- ATP [cytosol] + H2O [cytosol] + 1,2-ditetradecanoyl-sn-glycerol 3-phosphate [cytosol] → ADP [cytosol] + H+ [cytosol] + Phosphate [cytosol] + 1,2-ditetradecanoyl-sn-glycerol 3-phosphate [periplasm]. Phosphatidate transport via ABC system (n-C14:0, periplasm), encoded by NODE_124_length_11729_cov_3_025099.
- ATP [cytosol] + H2O [cytosol] + 1,2-ditetradec-7-enoyl-sn-glycerol 3-phosphate [cytosol] → ADP [cytosol] + H+ [cytosol] + Phosphate [cytosol] + 1,2-ditetradec-7-enoyl-sn-glycerol 3-phosphate [periplasm]. Phosphatidate transport via ABC system (n-C14:1, periplasm), encoded by NODE_124_length_11729_cov_3_025099.
- ATP [cytosol] + H2O [cytosol] + 1,2-dihexadecanoyl-sn-glycerol 3-phosphate [cytosol] → ADP [cytosol] + H+ [cytosol] + Phosphate [cytosol] + 1,2-dihexadecanoyl-sn-glycerol 3-phosphate [periplasm]. Phosphatidate transport via ABC system (n-C16:0, periplasm), encoded by NODE_124_length_11729_cov_3_025099.
- ATP [cytosol] + H2O [cytosol] + 1,2-dioctadecanoyl-sn-glycerol 3-phosphate [cytosol] → ADP [cytosol] + H+ [cytosol] + Phosphate [cytosol] + 1,2-dioctadecanoyl-sn-glycerol 3-phosphate [periplasm]. Phosphatidate transport via ABC system (n-C18:0, periplasm), encoded by NODE_124_length_11729_cov_3_025099.
- ATP [cytosol] + H2O [cytosol] + 1,2-dioctadec-11-enoyl-sn-glycerol 3-phosphate [cytosol] → ADP [cytosol] + H+ [cytosol] + Phosphate [cytosol] + 1,2-dioctadec-11-enoyl-sn-glycerol 3-phosphate [periplasm]. Phosphatidate transport via ABC system (n-C18:1, periplasm), encoded by NODE_124_length_11729_cov_3_025099.
- ATP [cytosol] + H2O [cytosol] + Phosphatidylethanolamine (didodecanoyl, n-C12:0) [cytosol] → ADP [cytosol] + H+ [cytosol] + Phosphate [cytosol] + Phosphatidylethanolamine (didodecanoyl, n-C12:0) [periplasm]. Phosphatidylethanolamine transport via ABC system (n-C12:0, periplasm), encoded by NODE_124_length_11729_cov_3_025099.
- ATP [cytosol] + H2O [cytosol] + Phosphatidylethanolamine (ditetradecanoyl, n-C14:0) [cytosol] → ADP [cytosol] + H+ [cytosol] + Phosphate [cytosol] + Phosphatidylethanolamine (ditetradecanoyl, n-C14:0) [periplasm]. Phosphatidylethanolamine transport via ABC system (n-C14:0, periplasm), encoded by NODE_124_length_11729_cov_3_025099.
- ATP [cytosol] + H2O [cytosol] + Phosphatidylethanolamine (dihexadecanoyl, n-C16:0) [cytosol] → ADP [cytosol] + H+ [cytosol] + Phosphate [cytosol] + Phosphatidylethanolamine (dihexadecanoyl, n-C16:0) [periplasm]. Phosphatidylethanolamine transport via ABC system (n-C16:0, periplasm), encoded by NODE_124_length_11729_cov_3_025099.
- ATP [cytosol] + H2O [cytosol] + Phosphatidylethanolamine (dioctadecanoyl, n-C18:0) [cytosol] → ADP [cytosol] + H+ [cytosol] + Phosphate [cytosol] + Phosphatidylethanolamine (dioctadecanoyl, n-C18:0) [periplasm]. Phosphatidylethanolamine transport via ABC system (n-C18:0, periplasm), encoded by NODE_124_length_11729_cov_3_025099.
- ATP [cytosol] + H2O [cytosol] + Phosphatidylethanolamine (dioctadec-11-enoyl, n-C18:1) [cytosol] → ADP [cytosol] + H+ [cytosol] + Phosphate [cytosol] + Phosphatidylethanolamine (dioctadec-11-enoyl, n-C18:1) [periplasm]. Phosphatidylethanolamine transport via ABC system (n-C18:1, periplasm), encoded by NODE_124_length_11729_cov_3_025099.
- ATP [cytosol] + H2O [cytosol] + Phosphatidylglycerol (didodecanoyl, n-C12:0) [cytosol] → ADP [cytosol] + H+ [cytosol] + Phosphate [cytosol] + Phosphatidylglycerol (didodecanoyl, n-C12:0) [periplasm]. Phosphatidylglycerol transport via ABC system (n-C12:0, periplasm), encoded by NODE_124_length_11729_cov_3_025099.
- ATP [cytosol] + H2O [cytosol] + Phosphatidylglycerol (ditetradecanoyl, n-C14:0) [cytosol] → ADP [cytosol] + H+ [cytosol] + Phosphate [cytosol] + Phosphatidylglycerol (ditetradecanoyl, n-C14:0) [periplasm]. Phosphatidylglycerol transport via ABC system (n-C14:0, periplasm), encoded by NODE_124_length_11729_cov_3_025099.
- ATP [cytosol] + H2O [cytosol] + Phosphatidylglycerol (ditetradec-7-enoyl, n-C14:1) [cytosol] → ADP [cytosol] + H+ [cytosol] + Phosphate [cytosol] + Phosphatidylglycerol (ditetradec-7-enoyl, n-C14:1) [periplasm]. Phosphatidylglycerol transport via ABC system (n-C14:1, periplasm), encoded by NODE_124_length_11729_cov_3_025099.
- ATP [cytosol] + H2O [cytosol] + Phosphatidylglycerol (dihexadecanoyl, n-C16:0) [cytosol] → ADP [cytosol] + H+ [cytosol] + Phosphate [cytosol] + Phosphatidylglycerol (dihexadecanoyl, n-C16:0) [periplasm]. Phosphatidylglycerol transport via ABC system (n-C16:0, periplasm), encoded by NODE_124_length_11729_cov_3_025099.
- ATP [cytosol] + H2O [cytosol] + Phosphatidylglycerol (dioctadecanoyl, n-C18:0) [cytosol] → ADP [cytosol] + H+ [cytosol] + Phosphate [cytosol] + Phosphatidylglycerol (dioctadecanoyl, n-C18:0) [periplasm]. Phosphatidylglycerol transport via ABC system (n-C18:0, periplasm), encoded by NODE_124_length_11729_cov_3_025099.
- ATP [cytosol] + H2O [cytosol] + Phosphatidylglycerol (dioctadec-11-enoyl, n-C18:1) [cytosol] → ADP [cytosol] + H+ [cytosol] + Phosphate [cytosol] + Phosphatidylglycerol (dioctadec-11-enoyl, n-C18:1) [periplasm]. Phosphatidylglycerol transport via ABC system (n-C18:1, periplasm), encoded by NODE_124_length_11729_cov_3_025099.
- ATP [cytosol] + H2O [cytosol] + Phosphatidylglycerophosphate (didodecanoyl, n-C12:0) [cytosol] → ADP [cytosol] + H+ [cytosol] + Phosphate [cytosol] + Phosphatidylglycerophosphate (didodecanoyl, n-C12:0) [periplasm]. Phosphatidylglycerophosphate transport via ABC system (n-C12:0, periplasm), encoded by NODE_124_length_11729_cov_3_025099.
- ATP [cytosol] + H2O [cytosol] + Phosphatidylglycerophosphate (ditetradecanoyl, n-C14:0) [cytosol] → ADP [cytosol] + H+ [cytosol] + Phosphate [cytosol] + Phosphatidylglycerophosphate (ditetradecanoyl, n-C14:0) [periplasm]. Phosphatidylglycerophosphate transport via ABC system (n-C14:0, periplasm), encoded by NODE_124_length_11729_cov_3_025099.
- ATP [cytosol] + H2O [cytosol] + Phosphatidylglycerophosphate (dihexadecanoyl, n-C16:0) [cytosol] → ADP [cytosol] + H+ [cytosol] + Phosphate [cytosol] + Phosphatidylglycerophosphate (dihexadecanoyl, n-C16:0) [periplasm]. Phosphatidylglycerophosphate transport via ABC system (n-C16:0, periplasm), encoded by NODE_124_length_11729_cov_3_025099.
- ATP [cytosol] + H2O [cytosol] + Phosphatidylglycerophosphate (dioctadecanoyl, n-C18:0) [cytosol] → ADP [cytosol] + H+ [cytosol] + Phosphate [cytosol] + Phosphatidylglycerophosphate (dioctadecanoyl, n-C18:0) [periplasm]. Phosphatidylglycerophosphate transport via ABC system (n-C18:0, periplasm), encoded by NODE_124_length_11729_cov_3_025099.
- ATP [cytosol] + H2O [cytosol] + Phosphatidylglycerophosphate (dioctadec-11-enoyl, n-C18:1) [cytosol] → ADP [cytosol] + H+ [cytosol] + Phosphate [cytosol] + Phosphatidylglycerophosphate (dioctadec-11-enoyl, n-C18:1) [periplasm]. Phosphatidylglycerophosphate transport via ABC system (n-C18:1, periplasm), encoded by NODE_124_length_11729_cov_3_025099.
- 3 Sodium [periplasm] + Phosphate [periplasm] → 3 Sodium [cytosol] + Phosphate [cytosol]. Phosphate transport in via three Na+ symporter (periplasm), encoded by NODE_216_length_8513_cov_3_422795.
- H2O [cytosol] + Diphosphate [cytosol] → 2 Phosphate [cytosol] + H+ [periplasm]. Inorganic diphosphatase (one proton translocation) (periplasm) (EC 3.6.1.1), encoded by NODE_1491_length_2657_cov_3_823213.
- ATP [cytosol] + H2O [cytosol] + L-Prolinylglycine [periplasm] → ADP [cytosol] + H+ [cytosol] + Phosphate [cytosol] + L-Prolinylglycine [cytosol]. L-Prolinylglycine (Pro-Gly) transport via ABC system (periplasm), encoded by NODE_1420_length_2748_cov_3_166729.
- ATP [cytosol] + H2O [cytosol] + Putrescine [periplasm] → ADP [cytosol] + H+ [cytosol] + Phosphate [cytosol] + Putrescine [cytosol]. Putrescine transport via ABC system (periplasm) (EC 3.6.3.31), encoded by NODE_177_length_9627_cov_2_897514 or NODE_248_length_7910_cov_4_023425.
- Quinate [periplasm] ⇌ Quinate [cytosol]. Quinate transport (periplasm), no gene assigned.
- ATP [cytosol] + H2O [cytosol] + D-Ribose [periplasm] → ADP [cytosol] + H+ [cytosol] + Phosphate [cytosol] + D-Ribose [cytosol]. D-ribose transport via ABC system (periplasm) (EC 3.6.3.17), encoded by NODE_101_length_12954_cov_3_552368 or NODE_150_length_10478_cov_3_303080 or NODE_57_length_17100_cov_3_683133.
- ATP [cytosol] + Reduced glutathione [cytosol] + H2O [cytosol] → ADP [cytosol] + H+ [cytosol] + Phosphate [cytosol] + Reduced glutathione [periplasm]. Glutathione export via ABC system (cytoplasm to periplasm), encoded by NODE_786_length_4008_cov_2_984822.
- ATP [cytosol] + H2O [cytosol] + Reduced glutathione [periplasm] → ADP [cytosol] + Reduced glutathione [cytosol] + H+ [cytosol] + Phosphate [cytosol]. Reduced glutathione via ABC system (periplasm), no gene assigned.

Genes: NODE_445_length_5690_cov_3_604969, NODE_1420_length_2748_cov_3_166729, NODE_150_length_10478_cov_3_303080, NODE_142_length_10760_cov_3_011210, NODE_786_length_4008_cov_2_984822, NODE_1086_length_3256_cov_3_139956, NODE_248_length_7910_cov_4_023425, NODE_124_length_11729_cov_3_025099, NODE_216_length_8513_cov_3_422795, NODE_1491_length_2657_cov_3_823213, NODE_177_length_9627_cov_2_897514, NODE_101_length_12954_cov_3_552368, NODE_57_length_17100_cov_3_683133